AedesFastafaa_SEED_model (natJimenez/eukaryo_methods): Histidine metabolism
Organism: an organism or community that the file does not name
10 reactions.
The model file names no subsystems; reactions are grouped by the subsystem or pathway that their identifiers have in BiGG, VMH, KEGG or MetaCyc, so a group may be only a fragment of its pathway.

reaction | equation | compartment | EC | gene rule | PMID
1 5 phospho D ribosyl ATP diphosphate phospho alpha D ribosyl transferase d0 | ATP + PRPP => PPi + H+ + Phosphoribosyl-ATP | stroma_0 | 2.4.2.17 | unknown gene | -
Phosphoribosyl-ATP pyrophosphohydrolase | H2O + Phosphoribosyl-ATP => PPi + 2 H+ + Phosphoribosyl-AMP | stroma_0 | 3.6.1.31 | unknown gene | -
1-(5-phospho-D-ribosyl)-AMP 1,6-hydrolase | H2O + Phosphoribosyl-AMP <=> phosphoribosylformiminoaicar-phosphate | stroma_0 | 3.5.4.19 | unknown gene | -
N 5 Phospho D ribosylformimino 5 amino 1 5 phospho D ribosyl 4 imidazolecarboxamide ketol isomerase d0 | H+ + phosphoribosylformiminoaicar-phosphate <=> phosphoribulosylformimino-AICAR-phosphate | stroma_0 | 5.3.1.16 | unknown gene | -
Imidazole-glycerol-3-phosphate synthase | L-Glutamine + phosphoribulosylformimino-AICAR-phosphate => L-Glutamate + 2 H+ + D-erythro-imidazol-glycerol-phosphate + AICAR | stroma_0 | 2.4.2.-, 4.1.3.-, 4.3.2.10 | unknown gene | -
5-Amino-2-oxopentanoate:2-oxoglutarate aminotransferase | 2-Oxoglutarate + L-histidinol-phosphate <=> L-Glutamate + imidazole acetol-phosphate | stroma_0 | 2.6.1.9 | unknown gene | -
D-erythro-1-(Imidazol-4-yl)glycerol 3-phosphate hydro-lyase | D-erythro-imidazol-glycerol-phosphate => H2O + imidazole acetol-phosphate | stroma_0 | 4.2.1.19 | unknown gene | -
L histidinol phosphate phosphatase d0 | H2O + L-histidinol-phosphate <=> Phosphate + L-Histidinol | stroma_0 | 3.1.3.15 | unknown gene | -
L-Histidinol:NAD+ oxidoreductase | NAD + L-Histidinol <=> NADH + H+ + L-Histidinal | stroma_0 | 1.1.1.23 | unknown gene | -
L-Histidinal:NAD+ oxidoreductase | H2O + NAD + L-Histidinal <=> NADH + 2 H+ + L-Histidine | stroma_0 | 1.1.1.23 | unknown gene | -